Pathway: Aminoacyl-tRNA biosynthesis - Mannheimia varigena USDA-ARS-USMARC-1388
KEGG pathway mve00970
Organism: Mannheimia varigena USDA-ARS-USMARC-1388 (Prokaryotes > Bacteria > other Gammaproteobacteria > Mannheimia)
Projected from a reference pathway through KEGG orthologs, so not all of it need apply to this organism.
Only part of this genome's gene assignments is listed here.
Class: Genetic Information Processing > Translation

Reactions
- L-Glutamine => Glutaminyl-tRNA. ATP + L-Glutamine + tRNA(Gln) <=> AMP + Diphosphate + Glutaminyl-tRNA (R03652, EC 6.1.1.18). Catalysed by glutaminyl-tRNA synthetase: X875_10410.
- Glycine => Glycyl-tRNA(Gly). ATP + Glycine + tRNA(Gly) <=> AMP + Diphosphate + Glycyl-tRNA(Gly) (R03654, EC 6.1.1.14). Catalysed by glycyl-tRNA synthetase alpha chain: X875_1060; glycyl-tRNA synthetase beta chain: X875_1100.
- L-Histidine => L-Histidyl-tRNA(His). ATP + L-Histidine + tRNA(His) <=> AMP + Diphosphate + L-Histidyl-tRNA(His) (R03655, EC 6.1.1.21). Catalysed by histidyl-tRNA synthetase: X875_4290.
- L-Isoleucine => L-Isoleucyl-tRNA(Ile). ATP + L-Isoleucine + tRNA(Ile) <=> AMP + Diphosphate + L-Isoleucyl-tRNA(Ile) (R03656, EC 6.1.1.5). Catalysed by isoleucyl-tRNA synthetase: X875_17510.
- L-Lysine => L-Lysyl-tRNA. ATP + L-Lysine + tRNA(Lys) <=> AMP + Diphosphate + L-Lysyl-tRNA (R03658, EC 6.1.1.6). Catalysed by lysyl-tRNA synthetase, class II: X875_9290.
- L-Phenylalanine => L-Phenylalanyl-tRNA(Phe). ATP + L-Phenylalanine + tRNA(Phe) <=> AMP + Diphosphate + L-Phenylalanyl-tRNA(Phe) (R03660, EC 6.1.1.20). Catalysed by phenylalanyl-tRNA synthetase beta chain: X875_11500.
- L-Proline => L-Prolyl-tRNA(Pro). ATP + L-Proline + tRNA(Pro) <=> AMP + Diphosphate + L-Prolyl-tRNA(Pro) (R03661, EC 6.1.1.15). Catalysed by prolyl-tRNA synthetase: X875_130.
- L-Threonine => L-Threonyl-tRNA(Thr). ATP + L-Threonine + tRNA(Thr) <=> AMP + Diphosphate + L-Threonyl-tRNA(Thr) (R03663, EC 6.1.1.3). Catalysed by threonyl-tRNA synthetase: X875_4730.
- L-Tryptophan => L-Tryptophanyl-tRNA(Trp). ATP + L-Tryptophan + tRNA(Trp) <=> AMP + Diphosphate + L-Tryptophanyl-tRNA(Trp) (R03664, EC 6.1.1.2). Catalysed by tryptophanyl-tRNA synthetase: X875_2060.
- L-Valine => L-Valyl-tRNA(Val). ATP + L-Valine + tRNA(Val) <=> AMP + Diphosphate + L-Valyl-tRNA(Val) (R03665, EC 6.1.1.9). Catalysed by valyl-tRNA synthetase: X875_3400.
- L-Glutamate => L-Glutamyl-tRNA(Glu). tRNA(Glu) + L-Glutamate + ATP <=> L-Glutamyl-tRNA(Glu) + Diphosphate + AMP (R05578, EC 6.1.1.17). Catalysed by glutamyl-tRNA synthetase: X875_3490.
- L-Seryl-tRNA(Sec) => L-Selenocysteinyl-tRNA(Sec). L-Seryl-tRNA(Sec) + Selenophosphoric acid <=> L-Selenocysteinyl-tRNA(Sec) + Orthophosphate (R08219, EC 2.9.1.1). Catalysed by L-seryl-tRNA(Ser) seleniumtransferase: X875_320.

Other genes on the map
- X875_t430: tRNA Cys [K14222]
- X875_t70: tRNA His [K14226]
- X875_t90: tRNA-Ile [K14227]
- X875_t110: tRNA-Ser [K14233]
- X875_t40: tRNA-Thr [K14234]
- X875_t310: tRNA Trp [K14235]
- X875_t20: tRNA Tyr [K14236]
